TETRAHYDROBIOPTERIN METABOLISM in Escherichia fergusonii ATCC 35469
Subsystem of Escherichia fergusonii ATCC 35469 (cgj-tang/MAMBO_MCMC_run), a genome-scale metabolic model of Escherichia fergusonii ATCC 35469. It holds 4 reactions and 3 genes.
The model file names no subsystems; reactions are grouped by the subsystem or pathway that their identifiers have in BiGG, VMH, KEGG or MetaCyc, so a group may be only a fragment of its pathway.

- GTP + Water → Formamidopyrimidine nucleoside triphosphate in the cytosol. GTP 7,8-8,9-dihydrolase Folate biosynthesis EC:3.5.4.16, encoded by g.2499.peg.1483 or g.2499.peg.3016.
- 6,7-dihydrobiopterin + proton + Nicotinamide adenine dinucleotide phosphate - reduced → Nicotinamide adenine dinucleotide phosphate + 5,6,7,8-tetrahydrobiopterin in the cytosol. NADPH:6,7-dihydropteridine oxidoreductase Folate biosynthesis EC:1.5.1.34, encoded by g.2499.peg.1993.
- 7,8-dihydroneopterin 3'-triphosphate(4-) + Water → 2,5-Diamino-6-(5-triphosphoryl-3,4-trihydroxy-2-oxopentyl)- amino-4-oxopyrimidine in the cytosol. 2-Amino-4-hydroxy-6-(erythro-1,2,3-trihydroxypropyl) dihydropteridine triphosphate 7,8-8,9-dihydrolase Folate biosynthesis EC:3.5.4.16, encoded by g.2499.peg.1483 or g.2499.peg.3016.
- 2,5-Diaminopyrimidine nucleoside triphosphate → 2,5-Diamino-6-(5-triphosphoryl-3,4-trihydroxy-2-oxopentyl)- amino-4-oxopyrimidine in the cytosol. GTP 7,8-8,9-dihydrolase Folate biosynthesis EC:3.5.4.16, encoded by g.2499.peg.1483 or g.2499.peg.3016.

Genes: g.2499.peg.1483, g.2499.peg.3016, g.2499.peg.1993